Pentose phosphate pathway in Staphylococcus aureus M0799
Subsystem of AGORA2 Staphylococcus aureus M0799, a genome-scale metabolic model of Staphylococcus aureus M0799, version 2.01. It holds 20 reactions and 19 genes.

reaction | equation | compartment | EC | gene rule | PMID
DRBK: Deoxyribokinase | ATP + 2-deoxy-D-ribose → 2-deoxy-D-ribose 5-phosphate(2-) + ADP + H+ | cytosol | 2.7.1.15 | U3I_RS09405 | -
DRPAr: 2-Deoxy-D-ribose-5-phosphate acetaldehyde-lyase | 2-deoxy-D-ribose 5-phosphate(2-) ⇌ Acetaldehyde + Glyceraldehyde 3-phosphate | cytosol | 4.1.2.4 | U3I_RS08585 or U3I_RS05160 | -
TALA: Transaldolase | Glyceraldehyde 3-phosphate + Sedoheptulose 7-phosphate ⇌ D-Erythrose 4-phosphate + D-Fructose 6-phosphate | cytosol | 2.2.1.2 | 1158698.3.2608_41.peg | -
FBA3: Sedoheptulose 1,7-bisphosphate D-glyceraldehyde-3-phosphate-lyase | Sedoheptulose 1,7-bisphosphate ⇌ Dihydroxyacetone phosphate + D-Erythrose 4-phosphate | cytosol | 4.1.2.13 | U3I_RS05100 or U3I_RS07445 | -
TKT2: Transketolase | D-Erythrose 4-phosphate + D-xylulose 5-phosphate(2-) ⇌ D-Fructose 6-phosphate + Glyceraldehyde 3-phosphate | cytosol | 2.2.1.1 | 1158698.3.2131_42.peg | -
TKT1: Transketolase | alpha-D-Ribose 5-phosphate + D-xylulose 5-phosphate(2-) ⇌ Glyceraldehyde 3-phosphate + Sedoheptulose 7-phosphate | cytosol | 2.2.1.1 | 1158698.3.2131_42.peg | -
PFK_3: ATPSedoheptulose 7-phosphate 1-phosphotransferase | ATP + Sedoheptulose 7-phosphate → ADP + H+ + Sedoheptulose 1,7-bisphosphate | cytosol | 2.7.1.11 | U3I_RS16870 | -
r0570: 2-Deoxy-D-Ribose 1-Phosphate 1, 5-Phosphomutase Ec:5.4.2.7 | 2-Deoxy-D-ribose 1-phosphate ⇌ 2-deoxy-D-ribose 5-phosphate(2-) | cytosol | 5.4.2.7 | U3I_RS08590 | -
G6PDH2: glucose 6-phosphate dehydrogenase | D-Glucose 6-phosphate + NADP+ → 6-phospho-D-glucono-1,5-lactone + H+ + NADPH | cytosol | - | U3I_RS15970 | -
PGL: 6-Phosphogluconolactonase | 6-phospho-D-glucono-1,5-lactone + H2O → 6-Phospho-D-gluconate + H+ | cytosol | 3.1.1.31 | 1158698.3.7_32.peg | -
GND: Phosphogluconate Dehydrogenase | 6-Phospho-D-gluconate + NADP+ → CO2 + NADPH + D-ribulose 5-phosphate(2-) | cytosol | 1.1.1.351, 1.1.1.44 | 1158698.3.2352_18.peg | -
RPE: Ribulose 5-Phosphate 3-Epimerase | D-ribulose 5-phosphate(2-) ⇌ D-xylulose 5-phosphate(2-) | cytosol | 5.1.3.1 | U3I_RS14035 | -
RPI: Ribose-5-Phosphate Isomerase | alpha-D-Ribose 5-phosphate ⇌ D-ribulose 5-phosphate(2-) | cytosol | 5.3.1.6 | U3I_RS06125 | -
GNK: gluconokinase | ATP + D-gluconate → 6-Phospho-D-gluconate + ADP + H+ | cytosol | 2.7.1.12 | U3I_RS06945 | -
PPM: Phosphopentomutase | alpha-D-Ribose 1-phosphate ⇌ alpha-D-Ribose 5-phosphate | cytosol | 5.4.2.-, 5.4.2.2, 5.4.2.7 | U3I_RS08590 | -
PRPPS: Phosphoribosylpyrophosphate Synthetase | ATP + alpha-D-Ribose 5-phosphate ⇌ AMP + H+ + 5-Phospho-alpha-D-ribose 1-diphosphate | cytosol | 2.7.6.1 | U3I_RS10420 | -
RBK: Ribokinase | ATP + D-ribose → ADP + H+ + alpha-D-Ribose 5-phosphate | cytosol | 2.7.1.15 | U3I_RS09405 | -
RBK_D: D-Ribulokinase | ATP + D-ribulose → ADP + H+ + D-ribulose 5-phosphate(2-) | cytosol | 2.7.1.47 | U3I_RS10755 | -
RBK_L1: L-ribulokinase (L-ribulose) | ATP + L-Ribulose → ADP + H+ + L-Ribulose 5-phosphate | cytosol | 2.7.1.16 | U3I_RS10755 | -
XYLTD_Dr: Xylitol Dehydrogenase (D-Xyulose-Forming) | NAD+ + xylitol ⇌ H+ + NADH + D-xylulose | cytosol | 1.1.1.9 | U3I_RS09325 or U3I_RS09345 | -